ModelinRefCondition_mgdg180_c (bgoli/cbmpy-dev), a genome-scale metabolic model of an organism or community that the file does not name: subsystems with one or two reactions
The model file names no subsystems; reactions are grouped by the subsystem or pathway that their identifiers have in BiGG, VMH, KEGG or MetaCyc, so a group may be only a fragment of its pathway.

Nucleotide Metabolism
- ATP + Ammonium + UTP → ADP + 2 H+ + Phosphate + CTP in the cytosol. CTP synthase (NH3) (EC 6.3.4.2), no gene assigned.

Peptidoglycan biosynthesis
- Undecaprenyl-diphospho-N-acetylmuramoyl-(N-acetylglucosamine)-L-ala-D-glu-meso-2,6-diaminopimeloyl-D-ala-D-ala → H+ + Peptidoglycan subunit of Synechocystis sp. PCC8603 + Undecaprenyl diphosphate in the cytosol. Peptidoglycan subunit synthesis Synechocystis sp. PCC6803, no gene assigned.
- Peptidoglycan subunit of Synechocystis sp. PCC8603 [cytosol] → Peptidoglycan subunit of Synechocystis sp. PCC8603 [periplasm]. Flypase, no gene assigned.

Vitamin B6 metabolism
- O2 + Pyridoxine ⇌ Hydrogen peroxide + Pyridoxal in the cytosol. pyridoxine oxidase (EC 1.1.3.12, 1.4.3.5), no gene assigned.
- O2 + Pyridoxine 5'-phosphate ⇌ Hydrogen peroxide + Pyridoxal 5'-phosphate in the cytosol. pyridoxine 5'-phosphate oxidase, no gene assigned.

Butanoate metabolism
- H2O + NADP+ + Succinic semialdehyde ⇌ 2 H+ + NADPH + Succinate in the cytosol. succinate-semialdehyde dehydrogenase (NADP) reversible, no gene assigned.
- CO2 + H2O ⇌ H+ + Bicarbonate in the cytosol. HCO3 equilibration reaction (EC 4.2.1.1), no gene assigned.

Glyoxylate Metabolism
- ATP + (R)-Glycerate → ADP + H+ + 3-Phospho-D-glycerate in the cytosol. glycerate kinase (EC 2.7.1.31), no gene assigned.
- H+ + 2 Glyoxylate → CO2 + 2-Hydroxy-3-oxopropanoate in the cytosol. glyoxalate carboligase (EC 4.1.1.47), no gene assigned.

Cofactor biosynthesis: Vitamin B12
- H2O + S-Adenosyl-L-methionine + Precorrin 5 → H+ + Acetate + S-Adenosyl-L-homocysteine + Precorrin 6A in the cytosol. Precorrin 5 <=> Precorrin 6X (EC 2.1.1.152), no gene assigned.
- H+ + Precorrin 8 → Hydrogenobyrinate in the cytosol. precorrin-8X methylmutase (EC 5.4.99.61), no gene assigned.

Tetrahydrobiopterin
- 2-Amino-4-hydroxy-6-(erythro-1,2,3-trihydroxypropyl)dihydropteridine triphosphate → Inorganic triphosphate + 6-Pyruvoyl-5,6,7,8-tetrahydropterin in the cytosol. 6-pyruvoyltetrahydropterin synthase (EC 4.2.3.12), no gene assigned.

ROS Detoxification
- 2 Hydrogen peroxide → O2 + 2 H2O in the cytosol. catalase (EC 1.11.1.21, 1.11.1.6), no gene assigned.

Heme Degradation
- 5 H+ + 3 O2 + 3 NADPH + Protoheme → 3 H2O + 3 NADP+ + Biliverdin + Fe2+ + Carbon monoxide in the cytosol. Heme oxygenase 1 (EC 1.14.99.3), no gene assigned.
- H+ + NADPH + Biliverdin → NADP+ + Bilirubin in the cytosol. Nad(p)h biliverdin reductase (EC 1.3.1.24), no gene assigned.

PHB byosynthesis
- H+ + NADPH + Acetoacetyl-CoA → NADP+ + (R)-3-Hydroxybutyryl-CoA in the cytosol. acetoacetyl CoA reductase (EC 1.1.1.36), no gene assigned.
- (R)-3-Hydroxybutyryl-CoA + Growing PHB granule → CoA + PHB granule in the cytosol. PHB synthetasa, no gene assigned.

Respiration
- ATP + Diphosphate ⇌ ADP + Inorganic triphosphate in the cytosol. polyphosphate kinase, no gene assigned.

Carbon fixation
- O2 + D-Ribulose 1,5-bisphosphate → 2 H+ + 3-Phospho-D-glycerate + 2-Phosphoglycolate in the cytosol. Ribulose-bisphosphate carboxylase (EC 1.13.11, 4.1.1.39), no gene assigned.

TCA cycle
- NAD+ + Dihydrolipoamide ⇌ H+ + NADH + Lipoamide in the cytosol. Pyruvate dehydrogenase (dihydrolipoamide dehydrogenase) reversible (EC 1.8.1, 1.8.1.4), no gene assigned.

Amino Acid Metabolism
- NAD+ + H2O + L-Glutamate 5-semialdehyde → 2 H+ + NADH + L-Glutamate in the cytosol. puta3 (EC 1.2.1.88, 1.5.1.12), no gene assigned.

Sulfur Cysteine and methionine metabolism
- 8 H+ + 6 Reduced ferredoxin + Sulfite → 3 H2O + 6 Oxidized ferredoxin + Hydrogen sulfide in the cytosol. ferredoxin-sulfite reductase (EC 1.8.7.1), no gene assigned.

Nucleotides
- ATP + dIDP ⇌ ADP + dITP in the cytosol. nucleoside-diphosphate kinase (ATP_dIDP) (EC 2.7.4.6), no gene assigned.
- ATP + H+ + Sulfate → Diphosphate + Adenosine 5'-phosphosulfate in the cytosol. sulfate adenylyltransferase (EC 2.7.7.4), no gene assigned.

cyanophycin metabolism
- 2 H2O + Cyanophycin (multi-Larginyl-poli [L--aspartic acid]) polimer (n+2) → L-Aspartate + L-Arginine + Cyanophycin (multi-Larginyl-poli [L--aspartic acid]) polimer (n) in the cytosol. Cyanophycinase, no gene assigned.
- 2 ATP + L-Aspartate + L-Arginine + Cyanophycin (multi-Larginyl-poli [L--aspartic acid]) polimer (n) → 2 ADP + 2 H+ + 2 Phosphate + Cyanophycin (multi-Larginyl-poli [L--aspartic acid]) polimer (n+2) in the cytosol. Cyanophycin sinthetase, no gene assigned.

Central Metabolism
- FAD [cytosol] + Glycerol 3-phosphate [cytosol] → Dihydroxyacetone phosphate [cytosol] + FADH2 [extracellular space]. glycerol-3-phosphate dehydrogenase (FAD) (EC 1.1.5.3, 1.1.99.5), no gene assigned.
- CO2 + H2O + D-Ribulose 1,5-bisphosphate → 2 H+ + 2 3-Phospho-D-glycerate in the cytosol. ribulose-bisphosphate carboxylase (EC 4.1.1.39), no gene assigned.

Steroid biosynthesis
- Squalene → Diploptene in the cytosol. squalene mutase (cyclizing) (EC 5.4.99.17), no gene assigned.
- H2O + Squalene → Diplopterol in the cytosol. squalene mutase (cyclizing) (EC 4.2.1.129), no gene assigned.

Purine metabolism
- ATP + IDP ⇌ ADP + ITP in the cytosol. nucleoside-diphosphate kinase (ATP_IDP) (EC 2.7.4.6), no gene assigned.
- Diphosphate + 5-Amino-1-(5-Phospho-D-ribosyl)imidazole-4-carboxamide ⇌ 5-Phospho-alpha-D-ribose 1-diphosphate + C04051 in the cytosol. adenine phosphoribosyltransferase (EC 2.4.2.7), no gene assigned.

Sterol Metabolism
- H+ + NADPH + 2 Farnesyl diphosphate → NADP+ + 2 Diphosphate + Squalene in the cytosol. Squalene synthase (EC 2.5.1.21), no gene assigned.

beta-Alanine metabolism
- NAD+ + H2O + beta-Aminopropion aldehyde → 2 H+ + NADH + beta-Alanine in the cytosol. beta-Aminopropion aldehyde_NAD+ oxidoreductase, no gene assigned.

Pyridoxine Metabolism
- 0.5 O2 + 2 H2O + Ammonium + Pyridoxal ⇌ 2 Hydrogen peroxide + Pyridoxamine in the cytosol. pyridoxal oxidase (EC 1.4.3.5), no gene assigned.

NAD Metabolism
- H+ + 5-Phospho-alpha-D-ribose 1-diphosphate + Nicotinamide → Diphosphate + NMN in the cytosol. NMN synthetase (EC 2.4.2.12), no gene assigned.
- ATP + H2O + L-Glutamine + Deamino-NAD+ → H+ + NAD+ + Diphosphate + L-Glutamate + AMP in the cytosol. NAD synthase (glutamine-hydrolysing) (EC 6.3.5.1), no gene assigned.

Pyrimidine metabolism
- H+ + Phosphoenolpyruvate + IDP → Pyruvate + ITP in the cytosol. pyruvate kinase(5) (EC 2.7.1.40), no gene assigned.
- H+ + H2O + CTP → Ammonium + UTP in the cytosol. dCTP deaminase (EC 3.5.4.13), no gene assigned.

Hydrogen production
- H+ + NADPH ⇌ NADP+ + H2 in the cytosol. Bidirectional [NiFe] Hydrogenase (EC 1.12.1.3, 1.12.1.5), no gene assigned.

Gluconeogenesis
- H+ + Pyruvate + Lipoamide → CO2 + S-Acetyldihydrolipoamide in the cytosol. pyruvate dehydrogenase (lipoamide) (EC 1.2.4.1), no gene assigned.
- CoA + S-Acetyldihydrolipoamide ⇌ Acetyl-CoA + Dihydrolipoamide in the cytosol. pyruvate dehydrogenase (dihydrolipoamide) reversible (EC 2.3.1.12, 2.3.1.168), no gene assigned.

Glycine, serine, alanine, and threonine metabolism
- ATP + L-Aspartate → ADP + 4-Phospho-L-aspartate in the cytosol. aspartate kinase, irreversible, no gene assigned.
- NAD+ + L-Homoserine ⇌ H+ + NADH + L-Aspartate 4-semialdehyde in the cytosol. homoserine dehydrogenase (NADH), no gene assigned.

Polyprenyl Metabolism
- Farnesyl diphosphate + 7 Isopentenyl diphosphate → 7 Diphosphate + all trans Decaprenyl diphosphate in the cytosol. decaprenyl synthase (EC 2.5.1.91), no gene assigned.
- Isopentenyl diphosphate + all trans Decaprenyl diphosphate → Diphosphate + Undecaprenyl diphosphate in the cytosol. undecaprenyl-diphosphate synthase, no gene assigned.

Phenylalanine metabolism
- O2 + Phenylpyruvate → CO2 + 2-Hydroxyphenylacetate in the cytosol. Phenylpyruvate_oxygen oxidoreductase (hydroxylating,decarboxylating) (EC 1.13.11.27), no gene assigned.

Transport, Outer Membrane
- Bicarbonate [extracellular space] ⇌ Bicarbonate [periplasm]. Bicarbonate transport via diffusion (extracellular to periplasm), no gene assigned.

Glycogen and sucrose metabolism
- D-Fructose 6-phosphate + UDPglucose → H+ + UDP + Sucrose 6-phosphate in the cytosol. sucrose phosphate synthase (EC 2.4.1.14), no gene assigned.
- H2O + Sucrose 6-phosphate → Phosphate + Sucrose in the cytosol. sucrose-phosphate phosphatase (EC 3.1.3.24), no gene assigned.

Tyrosine metabolism
- H+ + 3,4-Dihydroxymandelaldehyde + NADH ⇌ 3,4-Dihydroxyphenylethyleneglycol + NAD+ in the cytosol. 3,4-Dihydroxyphenylethyleneglycol_NAD+ oxidoreductase (EC 1.1.1.1), no gene assigned.
- 3-(4-Hydroxyphenyl)pyruvate + O2 → CO2 + Homogentisate in the cytosol. 4-Hydroxyphenylpyruvate_oxygen oxidoreductase (EC 1.13.11.27), no gene assigned.

Cholesterol metabolism
- Farnesyl diphosphate + Isopentenyl diphosphate → Diphosphate + Geranylgeranyl diphosphate in the cytosol. farnesyltranstransferase (EC 2.5.1.29), no gene assigned.

Thiamin Biosynthesis
- Oxidized ferredoxin + L-Cysteine + L-Tyrosine + 1-deoxy-D-xylulose → H+ + CO2 + H2O + Pyruvate + Ammonium + Reduced ferredoxin + 4-Hydroxy-benzyl alcohol + 4-Methyl-5-(2-hydroxyethyl)-thiazole in the cytosol. thiazole synthesis from xylulose, no gene assigned.

Thiamine metabolism
- 2 H+ + 5-amino-1-(5-phospho-D-ribosyl)imidazole → Phosphate + 4-Amino-5-hydroxymethyl-2-methylpyrimidine + Glycolaldehyde in the cytosol. 4-amino-5-hydroxymethyl-2-methylpyrimidine synthetase, no gene assigned.

CoA Biosynthesis
- ATP + L-Cysteine + D-4'-Phosphopantothenate → H+ + Diphosphate + AMP + N-((R)-4-Phosphopantothenoyl)-L-cysteine in the cytosol. 4'-Phosphopantothenate:L-cysteine ligase (EC 6.3.2, 6.3.2.5), no gene assigned.

Transport, extracellular
- Carbon monoxide [extracellular space] ⇌ Carbon monoxide [periplasm]. co transport via diffusion (extracellular to periplasm), no gene assigned.

Urea cycle/amino group metabolism
- H2O + L-Arginine → Urea + Ornithine in the cytosol. arginase (EC 3.5.3.1), no gene assigned.

Calvin cycle/Pentose phosphate pathway
- ATP + D-Ribulose 5-phosphate → ADP + H+ + D-Ribulose 1,5-bisphosphate in the cytosol. phosphoribulokinase (EC 2.7.1.19), no gene assigned.

Folate biosynthesis
- Dihydroneopterin → Glycolaldehyde + 2-Amino-4-hydroxy-6-hydroxymethyl-7,8-dihydropteridine in the cytosol. dihydroneopterin aldolase, no gene assigned.
- 4-Aminobenzoate + 2-Amino-4-hydroxy-6-hydroxymethyl-7,8-dihydropteridine → H2O + Dihydropteroate in the cytosol. Dihydropteroate synthase, no gene assigned.

Biomass and maintenance functions
- ATP + H2O → ADP + Phosphate + H+ in the cytosol. Nucleoside-triphosphatase (ATP) (EC 3.6.1.15, 3.6.1.3, 3.6.1.5), no gene assigned.

Galactose metabolism
- H+ + UTP + D-Glucose 1-phosphate ⇌ Diphosphate + UDPglucose in the cytosol. UTP-glucose-1-phosphate uridylyltransferase, no gene assigned.
- ATP + D-Galactose → ADP + H+ + alpha-D-Galactose 1-phosphate in the cytosol. galactokinase, no gene assigned.

IMP Biosynthesis
- CO2 + 5-amino-1-(5-phospho-D-ribosyl)imidazole ⇌ H+ + 5-amino-1-(5-phospho-D-ribosyl)imidazole-4-carboxylate in the cytosol. phosphoribosylaminoimidazole carboxylase (EC 4.1.1.21), no gene assigned.

Transport, ABC system
- ATP [cytosol] + H2O [cytosol] + Urea [periplasm] → ADP [cytosol] + H+ [cytosol] + Phosphate [cytosol] + Urea [cytosol]. Urea transport via ABC system (periplasm), no gene assigned.

Vitamin B12 metabolism
- H+ + L-Threonine O-3-phosphate → CO2 + D-1-Aminopropan-2-ol O-phosphate in the cytosol. threonine-phosphate decarboxylase, no gene assigned.

COA SYNTHESIS
- ATP + H+ + Pantetheine 4'-phosphate ⇌ Diphosphate + Dephospho-CoA in the cytosol. pantetheine-phosphate adenylyltransferase, no gene assigned.

Tryptophan metabolism
- NAD+ + H2O + Indole-3-acetaldehyde → 2 H+ + NADH + Indole-3-acetate in the cytosol. aldehyde dehydrogenase (indole-3-acetaldehyde, NAD) (EC 1.2.1.3), no gene assigned.

Peptidoglycan Metabolism
- ATP + D-Alanyl-D-alanine + Reduced ferredoxin + UDP-N-acetylmuramoyl-L-alanyl-gamma-D-glutamyl-L-lysine → ADP + Phosphate + Oxidized ferredoxin + UDP-N-acetylmuramoyl-L-alanyl-gamma-D-glutamyl-L-lysyl-D-alanyl-D-alanine in the cytosol. UDP-N-acetylmuramoyl-L-alanyl-D-glutamyl-L-lysyl-D-alanyl-D-alanine synthetase (gamma-glutamate) (EC 6.3.2.10), no gene assigned.

Glutathione metabolism
- Hydrogen peroxide + 2 Reduced glutathione ⇌ 2 H2O + Oxidized glutathione in the cytosol. glutathione peridoxase, no gene assigned.
- H2O + Reduced glutathione → L-Glutamate + Cys-Gly in the cytosol. glutathione hydralase (periplasmic) (EC 3.4.19, 3.4.19.13), no gene assigned.

Glycine and Serine Metabolism
- NAD+ + 3-Phospho-D-glycerate → H+ + NADH + 3-Phosphohydroxypyruvate in the cytosol. phosphoglycerate dehydrogenase reversible (EC 1.1.1.95), no gene assigned.
- 5,6,7,8-Tetrahydrofolate + L-Serine ⇌ H2O + Glycine + 5,10-Methylenetetrahydrofolate in the cytosol. glycine hydroxymethyltransferase, reversible (EC 2.1.2.1), no gene assigned.

Cofactor and Prosthetic Group Biosynthesis, Porphyrin and Chlorophyll Metabolism
- ATP + H2O + Co2+ + Hydrogenobyrinate a,c diamide → ADP + 2 H+ + Phosphate + Cob(II)yrinate a,c diamide in the cytosol. cobaltochelatase (EC 6.6.1.2), no gene assigned.

Heme synthesis
- L-Glutamate 1-semialdehyde → 5-Amino-4-oxopentanoate in the cytosol. glutamate-1-semialdehyde aminotransferase, no gene assigned.

Inositol phosphate metabolism
- D-Glucose 6-phosphate → 1D-myo-Inositol 1-phosphate in the cytosol. myo-Inositol-1-phosphate synthase (EC 5.5.1.4), no gene assigned.

Terpenoid Biosynthesis
- 3 H+ + 3 NADPH + Geranylgeranyl diphosphate → 3 NADP+ + Phytyl diphosphate in the cytosol. geranylgeranyl diphosphate reductase (EC 1.3.1.83), no gene assigned.

Phenylalanine, tyrosine and tryptophan biosynthesis
- chorismate + Ammonium → H+ + Pyruvate + H2O + Anthranilate in the cytosol. Anthranilate synthase 2 (EC 4.1.3.27), no gene assigned.

Glycerolipid metabolism
- NAD+ + H2O + D-Glyceraldehyde ⇌ 2 H+ + NADH + (R)-Glycerate in the cytosol. D-Glyceraldehyde dehydrogenase (EC 1.2.1.3), no gene assigned.

Phylloquinone biosynthesis
- S-Adenosyl-L-methionine + Demethylphylloquinone → H+ + S-Adenosyl-L-homocysteine + Phylloquinone in the cytosol. demethylphylloquinone methyltransferase (EC 2.1.1.163), no gene assigned.

Glycine, serine and threonine metabolism
- L-Serine → Pyruvate + Ammonium in the cytosol. L-serine ammonia-lyase (EC 4.3.1.15, 4.3.1.17, 4.3.1.19), no gene assigned.

Methionine and cysteine metabolism
- Acetyl-CoA + L-Serine → CoA + O-Acetyl-L-serine in the cytosol. serine O-acetyltransferase, irreversible, no gene assigned.

Purine synthesis
- ATP + Glycine + 5-Phospho-beta-D-ribosylamine → ADP + H+ + Phosphate + N1-(5-Phospho-D-ribosyl)glycinamide in the cytosol. phosphoribosylglycinamide synthetase, no gene assigned.
- ATP + L-Aspartate + 5-amino-1-(5-phospho-D-ribosyl)imidazole-4-carboxylate ⇌ ADP + H+ + Phosphate + (S)-2-[5-Amino-1-(5-phospho-D-ribosyl)imidazole-4-carboxamido]succinate in the cytosol. phosphoribosylaminoimidazolesuccinocarboxamide synthase, no gene assigned.

UREA CYCLE
- 2 H+ + H2O + Urea → CO2 + 2 Ammonium in the cytosol. urease (EC 3.5.1.5), no gene assigned.

Photorespiration/Glyoxylate Degredation
- H+ + Oxalate → CO2 + Formate in the cytosol. oxalate decarboxylase (EC 4.1.1.2), no gene assigned.

Transport: Thylakoid Membrane
- O2 [thylakoid lumen] ⇌ O2 [cytosol]. O2 transport (diffusion), lumen, no gene assigned.
- H2O [thylakoid lumen] ⇌ H2O [cytosol]. H2O transport via diffusion (tilacoid), no gene assigned.

Aminosugar metabolism
- H2O + UDP-N-acetyl-D-glucosamine ⇌ H+ + UDP + N-Acetyl-D-mannosamine in the cytosol. UDP-N-acetyl-D-glucosamine 2-epimerase (Hydrolysis) (EC 3.2.1.183, 5.1.3.14, 5.1.3.7), no gene assigned.

Carbohydrate Metabolism
- (S)-2-Acetolactate + H+ ⇌ CO2 + R-Acetoin in the cytosol. Acetolactate decarboxylase (EC 4.1.1.5), no gene assigned.